Abiotrophia defectiva ATCC 49176 (cgj-tang/MAMBO_MCMC_run): Citric Acid Cycle
Organism: Abiotrophia defectiva ATCC 49176
8 reactions and 8 genes.
The model file names no subsystems; reactions are grouped by the subsystem or pathway that their identifiers have in BiGG, VMH, KEGG or MetaCyc, so a group may be only a fragment of its pathway.

- Isocitrate + NADP+ → 2-Oxoglutarate + CO2 + NADPH in the cytosol. isocitrate dehydrogenase (NADP) (EC 1.1.1.42), encoded by 592010.4.peg.862 [g283].
- Citrate + CoA + H+ ⇌ Acetyl-CoA + H2O + Oxaloacetate in the cytosol. Oxaloacetate synthase, reversible (EC 2.3.3.1, 2.3.3.3, 4.1.3.7), encoded by 592010.4.peg.1402 [g353].
- ATP + Oxaloacetate ⇌ ADP + CO2 + Phosphoenolpyruvate in the cytosol. phosphoenolpyruvate carboxykinase (EC 4.1.1.49), encoded by 592010.4.peg.1721 [g384].
- Fumarate + Menaquinol 8 → Menaquinone 8 + Succinate in the cytosol. fumarate reductase (EC 1.3.99.1), encoded by (592010.4.peg.1793 [g210] and 592010.4.peg.1794 [g211]) or 592010.4.peg.1793 [g210].
- Menaquinone 8 + Succinate → Fumarate + Menaquinol 8 in the cytosol. succinate dehydrogenase (irreversible) (menaquinone8), encoded by 592010.4.peg.1792 [g428] and 592010.4.peg.1793 [g210] and 592010.4.peg.1794 [g211].
- 2-Demethylmenaquinol 8 + Fumarate → 2-Demethylmenaquinone 8 + Succinate in the cytosol. fumarate reductase (EC 1.3.99.1), encoded by (592010.4.peg.1793 [g210] and 592010.4.peg.1794 [g211]) or 592010.4.peg.1793 [g210].
- FAD + Succinate ⇌ FADH2 + Fumarate in the cytosol. succinate dehydrogenase (EC 1.3.5.2), encoded by 592010.4.peg.1793 [g210] and Unknown [g16] and 592010.4.peg.1794 [g211].
- Fumarate + H2O ⇌ (S)-malate(2-) in the cytosol. fumarase (EC 4.2.1.2), encoded by 592010.4.peg.1469 [g216].